Cysteine and methionine metabolism in an organism or community that the file does not name
Subsystem of model_r1 (LabFisUFV/lista-GEM), a genome-scale metabolic model of an organism or community that the file does not name. It holds 50 reactions and 33 genes.

1. 2,3-diketo-5-methylthio-1-phosphopentane degradation reaction, EC 1.13.11.54, 3.1.3.77
   5-(methylsulfanyl)-2,3-dioxopentyl phosphate + 3 H2O → 4-methylthio-2-oxobutanoate + formate + 6 H+ + phosphate  (cytoplasm)
   Genes: ODQ76649.1
   Note: Included by getModelFromHomology

2. 2-oxo-4-methyl-3-carboxypentanoate decarboxylation, EC 2.6.1.42
   (2S)-2-isopropyl-3-oxosuccinate + H+ → 4-methyl-2-oxopentanoate + CO2  (cytoplasm)
   Genes: ODQ72828.1 or ODQ75243.1
   Note: Included by getModelFromHomology

3. leucine transaminase, EC 2.6.1.42
   2-oxoglutarate + L-leucine ⇌ 4-methyl-2-oxopentanoate + L-glutamate  (cytoplasm)
   Genes: ODQ72828.1 or ODQ75243.1
   Note: Included by getModelFromHomology

4. 2-aminoadipate transaminase, EC 2.6.1.39, 2.6.1.57, 2.6.1.7
   2-oxoadipic acid + L-glutamate ⇌ 2-oxoglutarate + L-2-aminoadipate  (cytoplasm)
   Genes: ODQ72953.1
   Note: Included by getModelFromHomology

5. aspartate transaminase, EC 2.6.1.1
   2-oxoglutarate + L-aspartate ⇌ L-glutamate + oxaloacetate  (cytoplasm)
   Genes: ODQ71164.1 or ODQ72051.1
   Note: Included by getModelFromHomology

6. gamma-glutamylcysteine synthetase, EC 6.3.2.2
   ATP + L-cysteine + L-glutamate → ADP + H+ + L-gamma-glutamyl-L-cysteine + phosphate  (cytoplasm)
   Genes: ODQ73915.1
   Note: Included by getModelFromHomology

7. glutathione synthetase, EC 6.3.2.3
   ATP + L-gamma-glutamyl-L-cysteine + L-glycine → ADP + glutathione + H+ + phosphate  (cytoplasm)
   Genes: ODQ75593.1
   Note: Included by getModelFromHomology

8. isoleucine transaminase, EC 2.6.1.42
   2-oxoglutarate + L-isoleucine ⇌ (S)-3-methyl-2-oxopentanoate + L-glutamate  (cytoplasm)
   Genes: ODQ72828.1 or ODQ75243.1
   Note: Included by getModelFromHomology

9. phenylalanine transaminase, EC 2.6.1.39, 2.6.1.57
   2-oxoglutarate + L-phenylalanine ⇌ keto-phenylpyruvate + L-glutamate  (cytoplasm)
   Genes: ODQ70471.1 or ODQ70511.1
   Note: Included by getModelFromHomology

10. tyrosine transaminase, EC 2.6.1.39, 2.6.1.57
   3-(4-hydroxyphenyl)pyruvate + L-glutamate ⇌ 2-oxoglutarate + L-tyrosine  (cytoplasm)
   Genes: ODQ70471.1 or ODQ70511.1
   Note: Included by getModelFromHomology

11. L-erythro-4-hydroxyglutamate:2-oxoglutarate aminotransferase, EC 2.6.1.1
   2-oxoglutarate + erythro-4-hydroxy-L-glutamic acid → 4-hydroxy-2-oxoglutarate + L-glutamate  (cytoplasm)
   Genes: ODQ71164.1 or ODQ72051.1
   Note: Included by getModelFromHomology

12. valine transaminase, EC 2.6.1.42
   2-oxoglutarate + L-valine ⇌ 3-methyl-2-oxobutanoate + L-glutamate  (cytoplasm)
   Genes: ODQ72828.1 or ODQ75243.1
   Note: Included by getModelFromHomology

13. tryptophan transaminase, EC 2.6.1.39, 2.6.1.57
   2-oxoglutarate + L-tryptophan → indole-3-pyruvate + L-glutamate  (cytoplasm)
   Genes: ODQ70471.1 or ODQ70511.1
   Note: Included by getModelFromHomology

14. malate dehydrogenase, cytoplasmic, EC 1.1.1.37
   (S)-malate + NAD ⇌ H+ + NADH + oxaloacetate  (cytoplasm)
   Genes: ODQ71211.1 or ODQ72602.1
   Note: Included by getModelFromHomology

15. 2-oxo-4-methyl-3-carboxypentanoate decarboxylation, EC 2.6.1.42
   (2S)-2-isopropyl-3-oxosuccinate + H+ → 4-methyl-2-oxopentanoate + CO2  (mitochondrion)
   Genes: ODQ72828.1 or ODQ75243.1
   Note: Included by getModelFromHomology

16. leucine transaminase, EC 2.6.1.42
   2-oxoglutarate + L-leucine ⇌ 4-methyl-2-oxopentanoate + L-glutamate  (mitochondrion)
   Genes: ODQ72828.1 or ODQ75243.1
   Note: Included by getModelFromHomology

17. aspartate transaminase, EC 2.6.1.1
   L-glutamate + oxaloacetate → 2-oxoglutarate + L-aspartate  (mitochondrion)
   Genes: ODQ71164.1 or ODQ72051.1
   Note: Included by getModelFromHomology

18. isoleucine transaminase, EC 2.6.1.42
   2-oxoglutarate + L-isoleucine ⇌ (S)-3-methyl-2-oxopentanoate + L-glutamate  (mitochondrion)
   Genes: ODQ72828.1 or ODQ75243.1
   Note: Included by getModelFromHomology

19. valine transaminase, mitochondiral, EC 2.6.1.42
   2-oxoglutarate + L-valine ⇌ 3-methyl-2-oxobutanoate + L-glutamate  (mitochondrion)
   Genes: ODQ72828.1 or ODQ75243.1
   Note: Included by getModelFromHomology

20. L-erythro-4-hydroxyglutamate:2-oxoglutarate aminotransferase, EC 2.6.1.1
   2-oxoglutarate + erythro-4-hydroxy-L-glutamic acid → 4-hydroxy-2-oxoglutarate + L-glutamate  (mitochondrion)
   Genes: ODQ71164.1 or ODQ72051.1
   Note: Included by getModelFromHomology

21. adenosylhomocysteinase, EC 3.3.1.1
   H2O + S-adenosyl-L-homocysteine → adenosine + L-homocysteine  (cytoplasm)
   Genes: ODQ75390.1
   Note: Included by getModelFromHomology

22. 5-methyltetrahydropteroyltriglutamate-homocysteine S-methyltransferase, EC 2.1.1.14
   5-methyltetrahydropteroyltri-L-glutamic acid + L-homocysteine → L-methionine + tetrahydropteroyltri-L-glutamic acid  (cytoplasm)
   Genes: ODQ72541.1
   Note: Included by getModelFromHomology

23. methionine adenosyltransferase, EC 2.5.1.6
   ATP + H2O + L-methionine → diphosphate + phosphate + S-adenosyl-L-methionine  (cytoplasm)
   Genes: ODQ71676.1
   Note: Included by getModelFromHomology

24. adenosylmethionine decarboxylase, EC 4.1.1.50
   H+ + S-adenosyl-L-methionine → CO2 + S-adenosylmethioninamine  (cytoplasm)
   Genes: ODQ75632.1
   Note: Included by getModelFromHomology

25. spermidine synthase, EC 2.5.1.16
   putrescine + S-adenosylmethioninamine → 5'-S-methyl-5'-thioadenosine + H+ + spermidine  (cytoplasm)
   Genes: ODQ73895.1 or ODQ74455.1 or ODQ76371.1
   Note: Included by getModelFromHomology

26. 5'-methylthioadenosine phosphorylase, EC 2.4.2.28
   5'-S-methyl-5'-thioadenosine + phosphate → adenine + S-methyl-5-thio-alpha-D-ribose 1-phosphate  (cytoplasm)
   Genes: ODQ72599.1
   Note: Included by getModelFromHomology

27. spermine synthase, EC 2.5.1.22
   S-adenosylmethioninamine + spermidine → 5'-S-methyl-5'-thioadenosine + H+ + spermine  (cytoplasm)
   Genes: ODQ73895.1 or ODQ74455.1 or ODQ76371.1
   Note: Included by getModelFromHomology

28. cystathionine beta-synthase, EC 4.2.1.22
   L-homocysteine + L-serine → H2O + L-cystathionine  (cytoplasm)
   Genes: ODQ72517.1
   Note: Included by getModelFromHomology

29. cystathionine b-lyase, EC 4.4.1.8
   H2O + L-cystathionine → ammonium + L-homocysteine + pyruvate  (cytoplasm)
   Genes: ODQ69215.1 or ODQ70612.1 or ODQ72613.1
   Note: Included by getModelFromHomology

30. methionine synthase, EC 2.1.1.14
   5-methyltetrahydrofolate + L-homocysteine → H+ + L-methionine + THF  (cytoplasm)
   Genes: ODQ72541.1
   Note: Included by getModelFromHomology

31. cystathionine g-lyase, EC 4.4.1.1
   H2O + L-cystathionine → 2-oxobutanoate + ammonium + L-cysteine  (cytoplasm)
   Genes: ODQ69215.1 or ODQ69215.1 or ODQ70612.1 or ODQ72613.1
   Note: Included by getModelFromHomology

32. cystathionine gamma-synthase, EC 2.5.1.48
   L-cysteine + O-acetyl-L-homoserine → acetate + H+ + L-cystathionine  (cytoplasm)
   Genes: ODQ73735.1
   Note: Included by getModelFromHomology

33. O-succinylhomoserine lyase (L-cysteine), EC 4.4.1.1
   L-cysteine + O-succinyl-L-homoserine ⇌ H+ + L-cystathionine + succinate  (cytoplasm)
   Genes: ODQ73735.1 or ODQ69215.1 or ODQ69215.1 or ODQ70612.1 or ODQ72613.1
   Note: Included by getModelFromHomology

34. aspartate kinase, EC 2.7.2.4
   ATP + L-aspartate → 4-phospho-L-aspartate + ADP  (cytoplasm)
   Genes: ODQ76338.1
   Note: Included by getModelFromHomology

35. aspartate-semialdehyde dehydrogenase, EC 1.2.1.11
   4-phospho-L-aspartate + H+ + NADPH → L-aspartate 4-semialdehyde + NADP(+) + phosphate  (cytoplasm)
   Genes: ODQ72485.1
   Note: Included by getModelFromHomology

36. homoserine dehydrogenase (NADH), EC 1.1.1.3
   H+ + L-aspartate 4-semialdehyde + NADH → L-homoserine + NAD  (cytoplasm)
   Genes: ODQ73084.1
   Note: Included by getModelFromHomology

37. homoserine O-trans-acetylase, EC 2.3.1.31
   acetyl-CoA + L-homoserine → CoA + O-acetyl-L-homoserine  (cytoplasm)
   Genes: ODQ74338.1
   Note: Included by getModelFromHomology

38. O-acetylhomoserine (thiol)-lyase, EC 2.5.1.47, 2.5.1.49
   methanethiol + O-acetyl-L-homoserine → acetate + H+ + L-methionine  (cytoplasm)
   Genes: ODQ74956.1
   Note: Included by getModelFromHomology

39. O-acetylhomoserine (thiol)-lyase, EC 2.5.1.47, 2.5.1.49
   hydrogen sulfide + O-acetyl-L-homoserine → acetate + H+ + L-homocysteine  (cytoplasm)
   Genes: ODQ74956.1
   Note: Included by getModelFromHomology

40. homoserine dehydrogenase (NADP), EC 1.1.1.3
   H+ + L-aspartate 4-semialdehyde + NADPH → L-homoserine + NADP(+)  (cytoplasm)
   Genes: ODQ73084.1
   Note: Included by getModelFromHomology

41. cysteine synthase, EC 2.5.1.47, 2.5.1.49
   hydrogen sulfide + O-acetyl-L-serine → acetate + H+ + L-cysteine  (cytoplasm)
   Genes: ODQ74956.1
   Note: Included by getModelFromHomology

42. L-serine deaminase, EC 4.3.1.17, 4.3.1.19
   L-serine → ammonium + pyruvate  (cytoplasm)
   Genes: ODQ69765.1 or ODQ72615.1
   Note: Included by getModelFromHomology

43. L-threonine deaminase, EC 4.3.1.17, 4.3.1.19
   L-threonine → 2-oxobutanoate + ammonium  (cytoplasm)
   Genes: ODQ69765.1 or ODQ72615.1
   Note: Included by getModelFromHomology

44. malate dehydrogenase, EC 1.1.1.37
   (S)-malate + NAD ⇌ H+ + NADH + oxaloacetate  (mitochondrion)
   Genes: ODQ71211.1 or ODQ72602.1
   Note: Included by getModelFromHomology

45. malate dehydrogenase, peroxisomal, EC 1.1.1.37
   (S)-malate + NAD ⇌ H+ + NADH + oxaloacetate  (peroxisome)
   Genes: ODQ71211.1 or ODQ72602.1
   Note: Included by getModelFromHomology

46. aspartate transaminase, EC 2.6.1.1
   2-oxoglutarate + L-aspartate ⇌ L-glutamate + oxaloacetate  (peroxisome)
   Genes: ODQ71164.1 or ODQ72051.1
   Note: Included by getModelFromHomology

47. tyrosine transaminase, EC 2.6.1.1
   3-(4-hydroxyphenyl)pyruvate + L-glutamate → 2-oxoglutarate + L-tyrosine  (peroxisome)
   Genes: ODQ71164.1 or ODQ72051.1
   Note: Included by getModelFromHomology

48. L-erythro-4-hydroxyglutamate:2-oxoglutarate aminotransferase, EC 2.6.1.1
   2-oxoglutarate + erythro-4-hydroxy-L-glutamic acid → 4-hydroxy-2-oxoglutarate + L-glutamate  (peroxisome)
   Genes: ODQ71164.1 or ODQ72051.1
   Note: Included by getModelFromHomology

49. L-Serine hydro-lyase, EC 4.3.1.17
   L-serine → dehydroalanine + H2O  (cytoplasm)
   Genes: ODQ69765.1 or ODQ72615.1
   Note: Included by getModelFromHomology

50. O-succinylhomoserine lyase (elimination), EC 2.5.1.48
   O-succinyl-L-homoserine → 2-oxobutanoate + ammonium + succinate  (cytoplasm)
   Genes: ODQ71116.1 or ODQ73735.1
   Note: Included by getModelFromHomology